One subsystem of AGORA2 Enterococcus faecium EnGen0321, a genome-scale metabolic model of Enterococcus faecium EnGen0321, version 2.01: 4 reactions and 5 genes.

1. Erythrose 4-phosphate dehydrogenase, EC 1.2.1.72
   D-Erythrose 4-phosphate + H2O + NAD+ ⇌ 4-Phospho-D-erythronate + 2 H+ + NADH  (cytosol)
   Genes: 1158650.3.1630.peg or 1158650.3.959.peg

2. Erythronate 4-phosphate (4per) dehydrogenase, EC 1.1.1.290
   4-Phospho-D-erythronate + NAD+ ⇌ H+ + NADH + 2-Oxo-3-hydroxy-4-phosphobutanoate  (cytosol)
   Genes: 1158650.3.2582_4.peg or 1158650.3.722_4.peg

3. Pyridoxine biosynthesis glutamine amidotransferase, EC 2.4.2.-
   Glyceraldehyde 3-phosphate + L-glutamine + D-ribulose 5-phosphate(2-) → L-glutamate + 3 H2O + H+ + phosphate + Pyridoxal 5-phosphate  (cytosol)

4. Pyridoxal Kinase, EC 2.7.1.35
   ATP + Pyridoxal → ADP + H+ + Pyridoxal 5-phosphate  (cytosol)
   Genes: 1158650.3.1524_12.peg

Genes: 1158650.3.1630.peg, 1158650.3.959.peg, 1158650.3.2582_4.peg, 1158650.3.722_4.peg, 1158650.3.1524_12.peg

Subsystem: Vitamin B6 metabolism